1263763.3 (emmamglass/PATHGENN): Reactions with no subsystem
Organism: Mycoplasmoides pneumoniae M1139
61 reactions and 20 genes.
Gene identifiers with a prefix, such as mpj:MPNE_0452, appear to be sequence matches in KEGG and can belong to other species.

- Dihydrolipoamide + NAD <-> Lipoamide + NADH + H+ in the cytosol. Dihydrolipoamide Dehydrogenase (EC 1.8.1.4), encoded by mpj:MPNE_0452.
- Pyruvate + H+ + Lipoamide -> S-Acetyldihydrolipoamide + CO2 in the cytosol. PYRUVATEDECARB-RXN (EC 1.2.4.1), encoded by mpn:MPN392 or mpn:MPN393.
- Selenomethionine + H2O + ATP <-> Se-Adenosylselenomethionine + Phosphate + PPi + H+ in the cytosol. Atp:L-Selenomethione S-Adenosyltransferase (EC 2.5.1.6), encoded by mpn:MPN060.
- tRNA uridine + C15812 + ATP <-> tRNA containing s2U + C15811 + PPi + AMP in the cytosol. [enzyme]-S-sulfanylcysteine:tRNA-uridine sulfurtransferase(ATP-hydrolysing) (EC 2.8.1.4), encoded by mpn:MPN422.
- Carnitine + Acetyl-CoA <-> O-Acetylcarnitine + CoA in the cytosol. Carnitine O-Acetyltransferase (EC 2.3.1.7), encoded by mpn:MPN114.
- Adenosine 3-5-bisphosphate + H2O -> Phosphate + AMP in the cytosol. 3'(2'),5'-BISPHOSPHATE-NUCLEOTIDASE-RXN (EC 3.1.3.7), encoded by mpn:MPN549 or mpn:MPN140 or dat:HRM2_10850.
- NADH + H+ + Oxidized glutathione <-> NAD + 2 GSH in the cytosol. glutathione-disulfide reductase (EC 1.8.1.7), encoded by cat:CA2559_02575.
- Adenylylselenate + ATP <-> 3'-Phosphoadenylylselenate + ADP + H+ in the cytosol. ATP:adenylylsulfate 3'-phosphotransferase (EC 2.7.1.25), encoded by ppse:BN5_3491 or alus:STSP2_01044 or bsym:CIT39_26695 or noa:BKM31_10935.
- Purine + Ribose 1-phosphate -> Nebularine + Phosphate in the cytosol. Purine-Nucleoside:Phosphate Ribosyltransferase (EC 2.4.2.1), encoded by mpm:MPNA0620.
- Vitamin K + NADH + H+ <-> Reduced Vitamin K + NAD in the cytosol. NADH:(quinone-acceptor) oxidoreductase (EC 1.6.5.2), encoded by smd:Smed_3499.
- D-Glucuronyl-N-acetyl-1,3-beta-D-galactosaminylproteoglycan + UDP-N-acetyl-D-galactosamine <-> N-Acetyl-beta-D-galactosaminyl-1,4-beta-D-glucuronyl-N-acetyl-1,3- beta-D-galactosaminylproteoglycan + UDP in the cytosol. Udp-N-Acetyl-D-Galactosamine:D-Glucuronyl-N-Acetyl-1,3-Beta-D-Galactosaminylproteoglycan Beta-1,4-N-Acetylgalactosaminyltransferase (EC 2.4.1.175), encoded by pmu:PM0775.
- N-Acetyl-beta-D-galactosaminyl-(1->4)-beta-D- glucuronosylproteoglycan + UDPglucuronate <-> beta-D-Glucuronosyl-(1->3)-N-acetyl-beta-D-galactosaminyl-(1->4)- beta-D-glucuronosylproteoglycan + UDP in the cytosol. Alpha-D-Glucuronate:N-Acetyl-Beta-D-Galactosaminyl-(1->4)-Beta-D-Glucuronosyl-Proteoglycan 3-Beta-Glucuronosyltransferase (EC 2.4.1.226), encoded by pmu:PM0775.
- Monocarboxylic acid amide + H2O <-> Carboxylic acid + NH3 in the cytosol. Monocarboxylic acid amide amidohydrolase (EC 3.5.1.4), encoded by lagg:B0E33_10030.
- dTDPglucose <-> dTDP-galactose in the cytosol. dTDPglucose 4-epimerase (EC 5.1.3.2), encoded by mpn:MPN257.
- UDP-L-arabinofuranose <-> UDP-L-arabinose in the cytosol. Os03g0599800 protein (EC 5.4.99.30), encoded by mpm:MPNA2780.
- Allysine + NADP + PPi + AMP -> L-2-Aminoadipate + ATP + NADPH in the cytosol. rxn41952_c, no gene assigned.
- Iminoaspartate + H2O -> NH3 + Oxaloacetate in the cytosol. RXN-9771, no gene assigned.
- 2 H2O + Pyruvate + Oxaloacetate + H+ -> 3 O2 + Pimelate in the cytosol. Lumped reaction for synthesis of pime, no gene assigned.
- 0.5 CTP + 0.5 UTP + 2 ATP + 0.5 GTP + H2O -> RNA transcription + 2 ADP + 2 Phosphate + PPi in the cytosol. RNA transcription, no gene assigned.
- 0.4 Protein biosynthesis + 0.15 RNA transcription + 0.05 DNA replication + 0.05 Lipid + 0.2 Cofactor Pool + 20 H2O + 20 ATP -> Biomass + 20 ADP + 20 Phosphate in the cytosol. Biomass Reaction, no gene assigned.
- 0.005 BIOT + 0.005 PAN + 0.005 Pyridoxol + 0.005 ABEE + 0.005 Mn2+ + 0.005 Mg + 0.005 Na+ + 0.005 Ca2+ + 0.005 Fe2+ + 0.005 K+ + 0.005 Cl- + 0.005 Folate + 0.005 Nicotinamide + 0.005 Riboflavin + 0.005 Thiamin + 0.005 Co2+ + 0.005 Acetyl-CoA + 0.0005 CoA + 0.0005 FAD + 0.005 NAD + 0.005 NADH + 0.005 NADP + 0.005 NADPH + 0.005 ATP + 0.005 ADP + 0.5 Phosphate + 0.005 PPi + 0.005 GTP + 0.005 GDP -> Cofactor Pool in the cytosol. Cofactor Pool, no gene assigned.
- Palmitoyl-CoA + H+ + Glycerol-3-phosphate -> 1-hexadecanoyl-sn-glycerol 3-phosphate + CoA in the cytosol. Glycerol-3-Phosphate: Acyl-Coa Acyltransferase (16:0) (EC 2.3.1.15), no gene assigned.
- Palmitoyl-CoA + 1-hexadecanoyl-sn-glycerol 3-phosphate -> CoA + 1,2-dihexadecanoyl-sn-glycerol 3-phosphate in the cytosol. palmitoyl-1-acylglycerol-3-phosphate O-acyltransferase (EC 2.3.1.51), no gene assigned.
- 1,2-dihexadecanoyl-sn-glycerol 3-phosphate + H2O -> 1,2-Diacyl-sn-glycerol dihexadecanoyl + Phosphate + H+ in the cytosol. Phosphatidate phosphatase (n-C16:0) (EC 3.1.3.4), no gene assigned.
- UDP-glucose + 1,2-Diacyl-sn-glycerol dihexadecanoyl -> UDP + Monoglucosyl-1,2 dipalmitoylglycerol in the cytosol. palmitoyl-UDP-glucosyltransferase (monoglucosyl), no gene assigned.
- Monoglucosyl-1,2 dipalmitoylglycerol + UDP-glucose -> Diglucosyl-1,2 dipalmitoylglycerol + UDP in the cytosol. palmitoyl-UDP-glucosyltransferase (diglucosyl), no gene assigned.
- 0.005 Phosphatidylglycerophosphate ditetradecanoyl + 0.005 Phosphatidylglycerophosphate dihexadecanoyl + 0.005 Phosphatidylglycerol dioctadecanoyl + 0.005 Diglucosyl-1,2 dipalmitoylglycerol + 0.005 Diglucosyl-1,2 dimyristoylglycerol + 0.005 Monoglucosyl-1,2 dipalmitoylglycerol + 0.005 Monoglucosyl-1,2 dimyristoylglycerol -> Lipid in the cytosol. Lipid composition, no gene assigned.
- CTP + 1,2-dihexadecanoyl-sn-glycerol 3-phosphate -> PPi + H+ + CDP-1,2-dihexadecanoylglycerol in the cytosol. CDP-diacylglycerol synthetase (n-C16:0) (EC 2.7.7.41), no gene assigned.
- CDP-1,2-dihexadecanoylglycerol + Glycerol-3-phosphate -> Phosphatidylglycerophosphate dihexadecanoyl + CMP in the cytosol. Phosphatidylglycerol synthase (n-C16:0) (EC 2.7.8.5), no gene assigned.
- 3 H2O + 3 NADPH + Selenide -> 3 NADP + 10 H+ + Selenite in the cytosol. Hydrogen selenide:NADP+ oxidoreductase (EC 1.8.1.2), no gene assigned.
- Myristoyl-CoA + Glycerol-3-phosphate -> 1-tetradecanoyl-sn-glycerol 3-phosphate + CoA in the cytosol. myristoyl-glycerol-3-phosphate O-acyltransferase (EC 2.3.1.15), no gene assigned.
- H+ + Myristoyl-CoA + 1-tetradecanoyl-sn-glycerol 3-phosphate -> CoA + 1,2-ditetradecanoyl-sn-glycerol 3-phosphate in the cytosol. myristoyl-1-acylglycerol-3-phosphate O-acyltransferase (EC 2.3.1.51), no gene assigned.
- 1,2-ditetradecanoyl-sn-glycerol 3-phosphate + H2O -> Phosphate + H+ + 1,2-Diacyl-sn-glycerol ditetradecanoyl in the cytosol. Phosphatidate phosphatase (n-C14:0) (EC 3.1.3.4), no gene assigned.
- 1,2-Diacyl-sn-glycerol ditetradecanoyl + UDP-glucose -> Monoglucosyl-1,2 dimyristoylglycerol + UDP in the cytosol. myristoyl-UDP-glucosyltransferase (monoglucosyl), no gene assigned.
- UDP-glucose + Monoglucosyl-1,2 dimyristoylglycerol -> Diglucosyl-1,2 dimyristoylglycerol + UDP in the cytosol. myristoyl-UDP-glucosyltransferase (diglucosyl), no gene assigned.
- CTP + 1,2-ditetradecanoyl-sn-glycerol 3-phosphate -> PPi + H+ + CDP-1,2-ditetradecanoylglycerol in the cytosol. CDP-diacylglycerol synthetase (n-C14:0) (EC 2.7.7.41), no gene assigned.
- CDP-1,2-ditetradecanoylglycerol + Glycerol-3-phosphate -> Phosphatidylglycerophosphate ditetradecanoyl + CMP in the cytosol. Phosphatidylglycerol synthase (n-C14:0) (EC 2.7.8.5), no gene assigned.
- Glycine -> HCN + CO2 + 4 H+ in the cytosol. rxn11546, no gene assigned.
- O2 + 4-Hydroxybenzoate + NADH-P-OR-NOP + H+ -> Protocatechuate + NAD(P)+ + H2O in the cytosol. 4-Hydroxybenzoate 3-Monooxygenase [Nad(P)H] (EC 1.14.13.33), no gene assigned.
- H2O + 7 ATP + 14 NADPH + 8 Acetyl-CoA + 6 H+ -> 14 NADP + 7 ADP + 7 Phosphate + 8 CoA + Palmitate in the cytosol. FA_Synth, no gene assigned.
- ATP + NH3 -> ADP + 2 H+ + Phosphoramidate in the cytosol. ATP:ammonia phosphotransferase (EC 2.7.3.8), no gene assigned.
- Phosphoramidate + H+ + ALPHA-D-GLUCOSE -> NH3 + Glucose-1-phosphate in the cytosol. phosphoramidate:hexose 1-phosphotransferase (EC 2.7.1.62), no gene assigned.
- ATP + L-Tyrosine + L-Cysteine + 1-deoxy-D-xylulose5-phosphate -> 4-Hydroxy-benzylalcohol + H2O + CO2 + PPi + AMP + L-Alanine + 2 H+ + 4-Methyl-5--2-phosphoethyl-thiazole in the cytosol. thiazole phosphate synthesis, no gene assigned.
- 0.05 L-Histidine + 0.5 L-Leucine + 0.5 L-Threonine + 0.05 L-Tryptophan + 0.5 L-Valine + 0.5 L-Alanine + 0.25 L-Arginine + 0.5 L-Asparagine + 0.5 L-Aspartate + 0.05 L-Cysteine + 0.25 L-Glutamine + 0.5 L-Glutamate + 0.5 Glycine + 0.5 L-Isoleucine + 0.5 L-Lysine + 0.25 L-Methionine + 0.5 L-Phenylalanine + 0.25 L-Proline + 0.5 L-Serine + 0.25 L-Tyrosine + H2O + 20 ATP -> Protein biosynthesis + 20 ADP + 20 Phosphate in the cytosol. Protein biosynthesis, no gene assigned.
- 4-Hydroxy-benzylalcohol + NAD -> p-Hydroxybenzaldehyde + NADH + H+ in the cytosol. 4-hydroxy-benzyl-alcohol dehydrogenase, no gene assigned.
- 3 H2O + NADP + H2S -> NADPH + 5 H+ + Sulfite in the cytosol. Hydrogen Sulfide Nadp Oxidoreductase, no gene assigned.
- H2O + NAD + Glyoxalate -> Oxalate + NADH + 2 H+ in the cytosol. aldehyde dehydrogenase (glyoxylate, NAD), no gene assigned.
- dGTP + Deoxycytidine -> ADP + H+ + dCMP in the cytosol. Deoxycytidine kinase (EC 2.7.1.74), no gene assigned.
- H2O + AIR -> 2 Formate + 4 H+ + 4-Amino-5-phosphomethyl-2-methylpyrimidine in the cytosol. 4-amino-2-methyl-5-phosphomethylpyrimidine synthetase, no gene assigned.
- dATP + 0.5 dCTP + TTP + 0.5 dGTP + 4 ATP + H2O -> DNA replication + 4 ADP + 4 Phosphate + PPi in the cytosol. DNA replication, no gene assigned.
- H2O + Nitrite -> 3 H+ + Nitrate in the cytosol. rxn00574, no gene assigned.
- H2O + ATP + CO2 + Acetyl-CoA -> ADP + Phosphate + 2 H+ + Malonyl-CoA in the cytosol. acetyl-CoA carboxylase carboxyl transferase subunit alpha, no gene assigned.
- Malonyl-CoA + 2 NADPH + 3 H+ + Palmitoyl-CoA -> strcoa + H2O + 2 NADP + CoA + CO2 in the cytosol. fatty-acyl-CoA synthase (n-C18:0CoA), no gene assigned.
- H+ + strcoa + 1-octadecanoyl-sn-glycerol 3-phosphate -> CoA + 1,2-dioctadecanoyl-sn-glycerol 3-phosphate in the cytosol. stearoyl-1-acylglycerol-3-phosphate O-acyltransferase (EC 2.3.1.51), no gene assigned.
- 1,2-dioctadecanoyl-sn-glycerol 3-phosphate + CTP -> CDP-1,2-dioctadecanoylglycerol + PPi + H+ in the cytosol. CDP-diacylglycerol synthetase (n-C18:0) (EC 2.7.7.41), no gene assigned.
- Glycerol-3-phosphate + CDP-1,2-dioctadecanoylglycerol -> CMP + Phosphatidylglycerophosphate dioctadecanoyl in the cytosol. Phosphatidylglycerol synthase (n-C18:0) (EC 2.7.8.5), no gene assigned.
- Phosphatidylglycerophosphate dioctadecanoyl + H2O -> Phosphatidylglycerol dioctadecanoyl + Phosphate + H+ in the cytosol. phosphatidylglycerol phosphate phosphatase (n-C18:0) (EC 3.1.3.27), no gene assigned.
- AMP + Thymidine -> Adenosine + dTMP in the cytosol. Amp:Thymidine 5'-Phosphotransferase (EC 2.7.1.114), no gene assigned.
- D-Glucose -> ALPHA-D-GLUCOSE in the cytosol. RN03_p, no gene assigned.
- NADH + 0.5 O2 + ADP + Phosphate + 2 H+ -> 2 H2O + ATP + NAD in the cytosol. Oxidative Phosphorylation, no gene assigned.
- ribose-5-phosphate + L-Xylulose 5-phosphate -> Glyceraldehyde3-phosphate + Sedoheptulose7-phosphate in the cytosol. 1TRANSKETO-RXN (EC 2.2.1.1), no gene assigned.